Aminosugar metabolism in Streptococcus oralis SK100
Subsystem of AGORA2 Streptococcus oralis SK100, a genome-scale metabolic model of Streptococcus oralis SK100, version 2.01. It holds 20 reactions and 27 genes.

1. Hexosaminidase, EC 3.2.1.52
   N,N-diacetylchitobiose + Water <=> 2 N-acetyl-D-glucosamine  (cytosol)
   Genes: HMPREF1114_RS04480
   MetaNetX MNXR5635

2. N-Acetylglucosamine Kinase, EC 2.7.1.59
   N-acetyl-D-glucosamine + ATP => N-acetyl-D-glucosamine 6-phosphate(2-) + ADP + proton  (cytosol)
   Rhea 17420; KEGG R01201; MetaNetX MNXR95249

3. Phosphoacetylglucosamine Mutase, EC 5.4.2.3
   N-acetyl-D-glucosamine 6-phosphate(2-) <=> N-Acetyl-D-glucosamine 1-phosphate  (cytosol)
   Genes: WP_000033121.1 or HMPREF1114_RS06265
   MetaNetX MNXR95250

4. UDP-N-Acetylglucosamine Diphosphorylase, EC 2.7.7.23
   N-Acetyl-D-glucosamine 1-phosphate + proton + UTP => Diphosphate + UDP-N-acetyl-alpha-D-glucosamine(2-)  (cytosol)
   Genes: 1095740.3.628_5_4.peg
   MetaNetX MNXR105033

5. UDP-N-acetylglucosamine 2-epimerase, EC 5.1.3.14
   UDP-N-acetyl-alpha-D-glucosamine(2-) <=> UDP-N-acetyl-D-mannosamine  (cytosol)
   Genes: WP_000352764.1 or HMPREF1114_RS10795
   MetaNetX MNXR55976

6. beta-1,4-N-acetylmannosaminyltransferase, EC 2.4.1.187
   UDP-N-acetyl-D-mannosamine + Undecaprenyl diphospho N-acetyl-glucosamine <=> N-Acetyl-beta-D-mannosaminyl-1,4-N-acetyl-D- glucosaminyldiphosphoundecaprenol + proton + UDP  (cytosol)
   MetaNetX MNXR71097

7. UDP-N-acetyl-D-glucosamine 2-epimerase (Hydrolysis), EC 3.2.1.183, 5.1.3.14, 5.1.3.7
   Water + UDP-N-acetyl-alpha-D-glucosamine(2-) <=> N-acetyl-D-mannosamine + proton + UDP  (cytosol)
   Genes: HMPREF1114_RS10795 or WP_000352764.1
   KEGG R00414; MetaNetX MNXR105025

8. N-acetylneuraminate synthase, EC 2.5.1.56, 4.1.3.19
   N-acetyl-D-mannosamine + Water + Phosphoenolpyruvate => N-acetylneuraminate + hydrogenphosphate  (cytosol)
   Genes: WP_000003916.1
   MetaNetX MNXR26433

9. N-Acetylneuraminate lyase, EC 4.1.3.3
   N-acetylneuraminate => N-acetyl-D-mannosamine + Pyruvate  (cytosol)
   Genes: (WP_001281476.1 or HMPREF1114_RS08005) or (WP_001281476.1 or HMPREF1114_RS08005)
   Rhea 23299; KEGG R01811; MetaNetX MNXR95296

10. N-Acetyl-D-Mannosamine Kinase, EC 2.7.1.60
   N-acetyl-D-mannosamine + ATP => N-acetyl-D-mannosamine 6-phosphate(2-) + ADP + proton  (cytosol)
   Genes: HMPREF1114_RS08010 or HMPREF1114_RS07315
   Rhea 25256; KEGG R02705; MetaNetX MNXR95805

11. N-Acetylneuraminate 9-Phosphate Pyruvate-Lyase (Pyruvate-Phosphorylating), EC 2.5.1.57
   N-acetyl-D-mannosamine 6-phosphate(2-) + Water + Phosphoenolpyruvate => N-Acetylneuraminate 9-phosphate + hydrogenphosphate  (cytosol)
   Genes: WP_000003916.1
   MetaNetX MNXR95288

12. N-acetylmannosamine 6-phosphate epimerase, EC 5.1.3.9
   N-acetyl-D-mannosamine 6-phosphate(2-) <=> N-acetyl-D-glucosamine 6-phosphate(2-)  (cytosol)
   Genes: WP_001135645.1 or HMPREF1114_RS07975
   MetaNetX MNXR81674

13. N-Acetylglucosamine-6-Phosphate Deacetylase, EC 3.5.1.25
   N-acetyl-D-glucosamine 6-phosphate(2-) + Water => Acetate + D-Glucosamine 6-phosphate  (cytosol)
   Genes: HMPREF1114_RS02750 or WP_001134450.1
   Rhea 22939; KEGG R02059; MetaNetX MNXR95528

14. Glucosamine-6-Phosphate Deaminase, EC 3.5.99.6
   D-Glucosamine 6-phosphate + Water => D-Fructose 6-phosphate + Ammonium  (cytosol)
   Genes: HMPREF1114_RS03435 or WP_000864609.1
   Rhea 12175; KEGG R00765; MetaNetX MNXR99905

15. Glutamine-Fructose-6-Phosphate Transaminase, EC 2.6.1.16
   D-Fructose 6-phosphate + L-glutamine => D-Glucosamine 6-phosphate + L-glutamate  (cytosol)
   Genes: 1095740.3.1814.peg
   MetaNetX MNXR100107

16. CMP Sialic Acid Synthase, EC 2.7.7.43
   N-acetylneuraminate + CTP => CMP-N-acetyl-beta-neuraminate(2-) + Diphosphate  (cytosol)
   Genes: HMPREF1114_RS08900
   MetaNetX MNXR68555

17. UDP-N-Acetylglucosamine 4-Epimerase, EC 5.1.3.7
   UDP-N-acetyl-alpha-D-glucosamine(2-) <=> UDP-N-acetyl-D-galactosamine(2-)  (cytosol)
   Genes: WP_001156532.1 or HMPREF1114_RS06640
   MetaNetX MNXR55978

18. UDP-N-acetylglucosamine 1-carboxyvinyltransferase (EC 2.5.1.7)
   Phosphoenolpyruvate + UDP-N-acetyl-alpha-D-glucosamine(2-) <=> hydrogenphosphate + UDP-N-acetyl-3-O-(1-carboxyvinyl)-D-glucosamine  (cytosol)
   Genes: WP_001227111.1 or WP_000411914.1 or HMPREF1114_RS07015 or HMPREF1114_RS06060
   MetaNetX MNXR55980

19. UDPglucosamine 4-epimerase
   UDP-glucosamine <=> UDP-galactosamine  (cytosol)
   Genes: WP_001156532.1 or HMPREF1114_RS06640

20. UDPgalactopyranose mutase, EC 5.4.99.9
   UDP-D-galactose(2-) => UDP-D-galacto-1,4-furanose  (cytosol)
   Genes: WP_000272503.1 or HMPREF1114_RS09215
   MetaNetX MNXR55999

Genes: WP_000033121.1, HMPREF1114_RS06265, WP_000003916.1, WP_001281476.1, HMPREF1114_RS08005, HMPREF1114_RS02750, WP_001134450.1, HMPREF1114_RS04480, WP_001135645.1, HMPREF1114_RS07975, HMPREF1114_RS08010, HMPREF1114_RS07315, HMPREF1114_RS08900, WP_001156532.1, HMPREF1114_RS06640, HMPREF1114_RS03435, WP_000864609.1, 1095740.3.1814.peg, WP_000352764.1, HMPREF1114_RS10795, WP_001227111.1, WP_000411914.1, HMPREF1114_RS07015, HMPREF1114_RS06060, 1095740.3.628_5_4.peg, WP_000272503.1, HMPREF1114_RS09215